226185.9 (emmamglass/PATHGENN): Glutathione metabolism
Organism: Enterococcus faecalis V583
7 reactions and 4 genes.
The model file names no subsystems; reactions are grouped by the subsystem or pathway that their identifiers have in BiGG, VMH, KEGG or MetaCyc, so a group may be only a fragment of its pathway.
Gene identifiers with a prefix, such as hpaz:K756_11830, appear to be sequence matches in KEGG and can belong to other species.

1. (5-Glutamyl)-peptide:amino-acid 5-glutamyltransferase, EC 2.3.2.2
   R-S-Glutathione + H2O <-> R-S-Cysteinylglycine + L-Glutamate  (cytosol)
   Genes: hpaz:K756_11830

2. Glutathione Gamma-Glutamylaminopeptidase, EC 2.3.2.2, 3.4.19.13
   H2O + GSH <-> L-Glutamate + Cys-Gly  (cytosol)
   Genes: hpaz:K756_11830

3. Gamma-Glutamylcysteine Synthetase, EC 6.3.2.2
   ATP + L-Glutamate + L-Cysteine -> gamma-Glutamylcysteine + ADP + Phosphate + H+  (cytosol)
   Genes: efa:EF3089

4. L-cysteinylglycine dipeptidase, EC 3.4.11.1, 3.4.11.2, 3.4.11.23
   Cys-Gly + H2O <-> Glycine + L-Cysteine  (cytosol)
   Genes: tav:G4V39_07670

5. Cytosol Aminopeptidase, EC 3.4.11.1, 3.4.11.2, 3.4.11.23
   R-S-Cysteinylglycine + H2O <-> R-S-Alanine + Glycine  (cytosol)
   Genes: tav:G4V39_07670

6. Glutathione:L-Amino-Acid 5-Glutamyltransferase, EC 2.3.2.2
   GSH + L-Amino acid <-> (5-L-Glutamyl)-L-amino acid + Cys-Gly  (cytosol)
   Genes: hpaz:K756_11830

7. Glutathione Reductase (Nadph), EC 1.6.4.2, 1.8.1.7
   Oxidized glutathione + NADPH + H+ <-> NADP + 2 GSH  (cytosol)
   Genes: efa:EF3270

Genes: tav:G4V39_07670, hpaz:K756_11830, efa:EF3270, efa:EF3089